2702.334 (emmamglass/bacterialvaginosis_interactions): Streptomycin biosynthesis
Organism: Gardnerella vaginalis
3 reactions and 3 genes.
The model file names no subsystems; reactions are grouped by the subsystem or pathway that their identifiers have in BiGG, VMH, KEGG or MetaCyc, so a group may be only a fragment of its pathway.
Gene identifiers with a prefix, such as gva:HMPREF0424_1276, appear to be sequence matches in KEGG and can belong to other species.

- 6-O-phosphonato-alpha-D-glucopyranose => Inositol 3-phosphate in the cytosol. 1D-myo-inositol-3-phosphate lyase (isomerizing) (EC 5.5.1.4), encoded by gva:HMPREF0424_1276.
- Inositol 3-phosphate + H2O => Phosphate + L-Inositol in the cytosol. Myo-Inositol-1(Or 4)-Monophosphatase (EC 3.1.3.25), encoded by gva:HMPREF0424_0896.
- dTDPglucose => dTDP-4-oxo-6-deoxy-D-glucose + H2O in the cytosol. Dtdp-Glucose 4,6-Dehydratase (EC 4.2.1.46), encoded by gva:HMPREF0424_1177.

Genes: gva:HMPREF0424_0896, gva:HMPREF0424_1276, gva:HMPREF0424_1177